SRR9219852.asm1 (Gibbons-Lab/2021_microbiome_course_data): Exchange and demand reactions
Organism: an organism or community that the file does not name
439 reactions.

Boundary reactions, cytosol, leaves the system: 2-Octaprenyl-6-hydroxyphenol; P-Cresol; 4-Hydroxy-benzyl alcohol; Heme O C49H56FeN4O5; Lipoate (protein bound); Siroheme.
Boundary reactions, extracellular space, both ways: (R)-Propane-1,2-diol; (S)-Propane-1,2-diol; 1,4-alpha-D-glucan; 1,5-Diaminopentane; 2',3'-Cyclic AMP; 2',3'-Cyclic CMP; 2',3'-Cyclic GMP; 2',3'-Cyclic UMP; 2,3-diaminopropionate; 2,5-diketo-D-gluconate; Meso-2,6-Diaminoheptanedioate; 2-Aminoethylphosphonate; 2-Dehydro-3-deoxy-D-gluconate; 2 Hydroxymethyl phenol; N 2 methyl 3 5 dinitrophenyl 4 methyl 3 5 dinitroaniline; D-Glycerate 2-phosphate; 3,4-Dihydroxyphenylacetaldehyde; N N bis 3 5 dinitrotolyl amine; 3 AMP; 3 CMP; Guanosine 3 phosphate; 3 Hydroxy 4 acetylthiobutanoic acid; 3-hydroxycinnamic acid; 3 Hydroxyphenylacetic acid C8H8O3; 3-(3-hydroxy-phenyl)propionate; 3-Methylbutanoic acid; 3-Oxoadipate; 3-Phospho-D-glycerate; 3 UMP; 4-Aminobutanoate; 4-aminobenzoyl-glutamate; 4-Amino-5-hydroxymethyl-2-methylpyrimidine; 4 Hydroxyphenylacetic acid C8H8O3; 4-Hydroxyphenylacetaldehyde; 4-Hydroxyphenylacetate; 4-Hydroxy-L-threonine; 5-Dehydro-D-gluconate; 5'-deoxyribose; 5-Methylthio-5-deoxy-D-ribulose 1-phosphate; 5-Methylthio-D-ribose; 6 Aminopenicillanic acid; 6 acetylthiohexanoic acid; L-alanine-D-glutamate-meso-2,6-diaminoheptanedioate-D-alanine; L-alanine-D-glutamate-meso-2,6-diaminoheptanedioate; L-alanine-D-glutamate; L-alanine-L-glutamate; Acetate; Acetoacetate; Acetaldehyde; N-Acetyl-D-galactosamine 1-phosphate; N-Acetyl-D-galactosamine; N-Acetyl-D-glucosamine 1-phosphate; N-Acetyl-D-glucosamine; N-Acetyl-D-mannosamine; N-Acetylmuramate; N-Acetylneuraminate; Cis-Aconitate; O-Acetyl-L-serine; R Acetoin; Adenine; Adenosine; Agmatine; Aminoimidazole-riboside; 2-Oxoglutarate; Beta-Alanine; Ala L asp L; Ala L glu L; Ala-L-Thr-L; D-Alanine; L-Alanine; Ala-Gln; Ala-His; Ala-Leu; D-Alanyl-D-alanine; L-alanylglycine; L alaninylhistidine; L alaninylleucine; L alaninylthreonine; L alaninyltryptophan; D-Allose; Allantoin; AMP; N-Acetyl-D-glucosamine(anhydrous)N-Acetylmuramic acid; D Arabinose; L-Arabinose; Arbutin; L-Arginine; L-Ascorbate; L-Asparagine; Arsenite; Arsenate; L-Aspartate; Butyrate (n-C4:0); Butanesulfonate; Butanesulfonate; Benzoate; Calcium; L-Carnosine; Cellobiose; Cys Gly; Choline; N,N'-diacetylchitobiose; Citrate; Chloride; CMP; CO2; Carbon monoxide; Co2+; Coprogen; Coprogen unloaded (no Fe(III)); Creatine cytosol; L-Carnitine; Cytosine; Crotonobetaine; Copper; Cu+; Hydrogen cyanide; Cyanate; D-Cysteine; L-Cysteine; Cytidine; Diacetylchitobiose; Deoxyadenosine; DAMP; Decanoate (n-C10:0); DCMP; Deoxycytidine; Dodecanoate (n-C12:0); DGMP; Deoxyguanosine; Dihydroxyacetone; DIMP C10H12N4O7P; Deoxyinosine; Dimethyl sulfide; Dimethyl sulfoxide; Dopamine; Deoxyribose; DTMP; DUMP; Deoxyuridine; 1-deoxy-D-xylulose; Enterochelin; Ethanolamine; Ethanesulfonate; Ethanesulfonate; Ethanol; D-Fructose 6-phosphate; Flavin adenine dinucleotide oxidized; Formaldehyde; Fe2+.
Boundary reactions, extracellular space, both ways: Iron (Fe3+); Fe(III)dicitrate; 2-3-dihydroxybenzoylserine trimer-Fe-III; Ferric 2,3-dihydroxybenzoylserine; Fe(III)hydroxamate; Fe(III)hydoxamate, unloaded; Ferrypyoverdine P putida KT2440 specific; Fe-enterobactin; Generic ferrioxamine-Fe-III; Ferroxamine minus Fe(3); FMN C17H19N4O9P; Folate; Formate; Formamide; D-Fructose; D-Fructuronate; L-Fucose; Fumarate; D-Glucose 1-phosphate; Sn-Glycero-3-phosphocholine; Sn-Glycero-3-phosphoethanolamine; Glycerophosphoglycerol; Sn-Glycero-3-phospho-1-inositol; Glycerophosphoserine; D-Glucose 6-phosphate; Alpha-D-Galactose 1-phosphate; Beta D-Galactose; D-Galactose; D Galactosamine C6H13NO5; D-Galactarate; D-Galactonate; L-Galactonate; D Galactarate; Galactitol; D-Galacturonate; D-Glucosamine 6-phosphate; D-Glucosamine; GDP; D-Glucose; Alpha D-glucose; D-Gluconate; D-Glucarate; D-Glucuronate 1-phosphate; D-Glucuronate; L-Glutamine; L-Glutamate; Beta-1,3/1,4-glucan (Barley, n=4, Glc beta1->3,4 Glc); Beta-1,3/1,4-glucan (Barley, n=6, Glc beta1->3,4 Glc); Gly asn L; Gly asp L; Gly-Cys; Glycine; Gly-Gln; Gly glu L; Gly-Leu; Gly-Met; Gly-Phe; Gly pro L C7H12N2O3; Gly-Tyr; D-Glyceraldehyde; Glycine betaine; Glycerol 2-phosphate; Glycerol 3-phosphate; (R)-Glycerate; Glycerol; Glycolate; L glycinylglutamine; L glycinylglutamate; Glycylglycine; Glycine-glycine-glutamine tripeptide; L Glycinylmethionine; Glycylphenylalanine; L glycinylserine; GMP; Guanosine; Oxidized glutathione; Reduced glutathione; GTP; Guanine; Hydrogen; Hydrogen peroxide; H2O; Hydrogen sulfide; H+; Bicarbonate; Hexadecanoate (n-C16:0); Hexadecenoate (n-C16:1); Hexanesulfonate; L-Histidine; L histidinylglycine; L histidinylhistidine; L-Homoserine; Heptanoate; Hydroquinone; Hexanoate (n-C6:0); Hypoxanthine; Isobutanol; Isocitrate; L-Idonate; L-Isoleucine; IMP; Indole; Myo-Inositol; Inosine; Isethionic acid; Iron bound extracellular staphyloferrin A; Iron bound extracellular staphyloferrin B; Isethionate; Potassium; D-Lactate; L-Lactate; Lactose; L-Leucine; Leucylleucine; Lipoate; Laminaribiose; Linoleic acid (all cis C18:2) n-6; L-Lysine; Lysine-glutamine-glycine tripeptide; L-Lyxose; M-Xylene; Alpha Methyl D glucoside; D-Malate; L-Malate; Maltose; Maltoheptaose; Maltohexaose; Maltopentaose; Maltotriose; Maltotetraose; D-Mannose 6-phosphate; D-Mannose; 2(alpha-D-Mannosyl)-D-glycerate; Beta Methylglucoside; Melibiose; Methanol; Met L ala L C8H16N2O3S; D-Methionine; L-Methionine; 1-O-methyl-Beta-D-glucuronate; L methionine R oxide; L Methionine S oxide; L-methionine-R-sulfoxide; L-Methionine Sulfoxide; Magnesium; Myo-Inositol hexakisphosphate; S-Methyl-L-methionine; Manganese; D-Mannitol; Molybdate.
Boundary reactions, extracellular space, both ways: Methanesulfonate; (2R,4S)-2-methyl-2,3,3,4-tetrahydroxytetrahydrofuran; Nitrous oxide; Nicotinate; Ammonium; NMN; Nitrite; Nitrate; Nitric oxide; Nonanoate; O2; Superoxide anion; Oxaloacetate; Octadecanoate (n-C18:0); Octadecenoate (n-C18:1); Octanoate (n-C8:0); L Ornithine; Ornithine; Orotate; P-methyltoluene; Phenylacetic acid; Phenylacetaldehyde; Phenylethyl alcohol; Phenethylamine; Penicillin G C16H18N2O4S; Pentanesulfonate; Phosphoenolpyruvate; L-Phenylalanine; 10 Phenyldecanoic acid; 7 Phenylheptanoic acid; 6 Phenylhexanoic acid; Protoheme; 9 Phenylnonanoic acid; 8 Phenyloctanoic acid; 5 phenylvaleric acid; Phosphate; (R)-Pantothenate; Propionate (n-C3:0); Propanal; Phosphonate; Diphosphate; Phenylpropanoate; Phosphonate; L-Proline; L-Prolinylglycine; Proline-histidine-glutamine tripeptide; O-Phospho-L-serine; Pseudouridine; Pentanoate; Putrescine; Petroselaidic acid; Pyridoxamine; Pyridoxal; Pyridoxine; Pyoverdine P putida specific; Pyruvate; Quinate; Alpha-D-Ribose 5-phosphate; Raffinose; D-Ribose; Riboflavin C17H20N4O6; L-Rhamnose; N Ribosylnicotinamide; Sulfur; Salmochelin-S4; Salmochelin-S4-Fe-III; Salicin; D-Sorbitol; Selenate; D-Serine; L-Serine; Serine-glutamine-glycine tripeptide; Siroheme; Shikimate; Selenite; Sulfite; Sulfate; Spermidine; Staphyloferrin A; Staphyloferrin B; Succinate; Sucrose; Sulfoacetate; Sulfoacetate; D-Tagatose; D-tartrate; L-tartrate; Taurine; Thiocyanate; Tetrathionate; Tagatose; Thiamin; L-Threonine; L-Threonine O-3-phosphate; Thymine; Thymidine; Trimethylamine; Trimethylamine N-oxide; 2 4 6 Trinitrotoluene; Toluene; Trehalose; L-Tryptophan; Thiosulfate; Tetradecanoate (n-C14:0); Tetradecenoate (n-C14:1); Trithionate; Tyramine; L-Tyrosine; Phosphotyrosine; UDP-N-acetyl-D-glucosamine; Undecaprenyl diphosphate; Undecaprenyl phosphate; UDP-N-acetyl-D-galactosamine; UDPglucose; UDPgalactose; UDP-D-glucuronate; UMP; Uracil; Urate; Urea; Uridine; Vaccenic acid; D Valine; L-Valine; Xanthine; Xanthosine 5'-phosphate; Xanthosine; Xylotriose; D-Xylose; Xylan (4 backbone units, 1 glcur side chain); Xylobiose; L-Xylulose; Zinc.